1423749.3 (emmamglass/ProbioticsAndWomensHealth): Sulfur metabolism
Organism: Limosilactobacillus gastricus DSM 16045
4 reactions and 6 genes.
The model file names no subsystems; reactions are grouped by the subsystem or pathway that their identifiers have in BiGG, VMH, KEGG or MetaCyc, so a group may be only a fragment of its pathway.
The model names genes by KEGG entries, such as mci:Mesci_0282. These are probably homologs, not this organism's own genes.

1. alkanesulfonate, reduced-FMN:oxygen oxidoreductase, EC 1.14.14.5
   Alkanesulfonate + O2 + FMNH2 <=> RCHO + H2O + FMN + Sulfite  (cytosol)
   Genes: mci:Mesci_0282 or pam:PANA_1376

2. thiosulfate:cyanide sulfurtranserase, EC 2.8.1.1
   HCN + H2S2O3 <=> Thiocyanate + H+ + Sulfite  (cytosol)
   Genes: shl:Shal_4217

3. 3'-Phospho-5'-Adenylyl Sulfate 3'-Phosphohydrolase, EC 3.1.3.7
   H2O + 3-phosphoadenylylsulfate => Phosphate + APS  (cytosol)
   Genes: fco:FCOL_01165 or lrt:LRI_1385 or cbar:PATL70BA_0083

4. rxn40040_c
   5 H2O + 8 Cytochrome c3+ + H2S2O3 <=> 2 Sulfate + 11 H+ + 8 Cytochrome c2+  (cytosol)

Genes: mci:Mesci_0282, pam:PANA_1376, fco:FCOL_01165, lrt:LRI_1385, cbar:PATL70BA_0083, shl:Shal_4217